# De Novo Triacylglycerol Biosynthesis TG(18:3(6Z,9Z,12Z)/20:2(11Z,14Z)/24:1(15Z)) (SMP0066964, PW067974)

Organism: Mus musculus
Category: Metabolite Pathway / Metabolic

## Summary
A triglyceride (TG, triacylglycerol, TAG, or triacylglyceride) is an ester derived from glycerol and three fatty acids. Triglycerides are the main constituents of body fat in humans and other animals, as well as vegetable fat. They are also present in the blood to enable the bidirectional transference of adipose fat and blood glucose from the liver, and are a major component of human skin oils (Wikipedia). De novo biosynthesis of triglycerides is also known as the phosphatidic acid pathway, and it is mainly associated with the liver and adipose tissue. All membrane-localized enzymes are coloured dark green in the image. First, dihydroxyacetone phosphate (or glycerone phosphate) from glycolysis is used by the cytosolic enzyme glycerol-3-phosphate dehydrogenase [NAD(+)] to synthesize sn-glycerol 3-phosphate. Second, the mitochondrial outer membrane enzyme glycerol-3-phosphate acyltransferase esterifies an acyl-group to the sn-1 position of sn-glycerol 3-phosphate to form 1-acyl-sn-glycerol 3-phosphate (lysophosphatidic acid or LPA). The next three steps are localized to the endoplasmic reticulum membrane. The enzyme 1-acyl-sn-glycerol-3-phosphate acyltransferase converts LPA into phosphatidic acid (1,2-diacyl-sn-glycerol 3-phosphate) by esterifying an acyl-group to the sn-2 position of the glycerol backbone. Next, magnesium-dependent phosphatidate phosphatase catalyzes the conversion of phosphatidic acid into diacylglycerol. Last, the enzyme diacylglycerol O-acyltransferase synthesizes triacylglycerol from diacylglycerol and a fatty acyl-CoA.

## Reactions
1. NADH + Dihydroxyacetone phosphate + Hydrogen Ion => NAD + Glycerol 3-phosphate; catalyst: Glycerol-3-phosphate dehydrogenase [NAD(+)], cytoplasmic (Gpd1)
2. gamma-Linolenoyl-CoA + Glycerol 3-phosphate => Coenzyme A + LPA(18:3(6Z,9Z,12Z)/0:0); catalyst: Glycerol-3-phosphate acyltransferase 1, mitochondrial (Gpam)
3. Transport: LPA(18:3(6Z,9Z,12Z)/0:0) [Mitochondrial Outer Membrane] => LPA(18:3(6Z,9Z,12Z)/0:0) [Endoplasmic Reticulum Membrane]
4. LPA(18:3(6Z,9Z,12Z)/0:0) + Eicosadienoyl-CoA => Coenzyme A + PA(18:3(6Z,9Z,12Z)/20:2(11Z,14Z)); catalyst: 1-acyl-sn-glycerol-3-phosphate acyltransferase beta (Agpat2)
5. PA(18:3(6Z,9Z,12Z)/20:2(11Z,14Z)) + Water => DG(18:3(6Z,9Z,12Z)/20:2(11Z,14Z)/0:0) + Phosphate; catalyst: Phosphatidate phosphatase LPIN1 (Lpin1)
6. Nervonoyl-CoA + DG(18:3(6Z,9Z,12Z)/20:2(11Z,14Z)/0:0) => Coenzyme A + TG(18:3(6Z,9Z,12Z)/20:2(11Z,14Z)/24:1(15Z)); catalyst: Diacylglycerol O-acyltransferase 1 (Dgat1)

## Linked pathways
Glycolysis via Dihydroxyacetone phosphate

## Proteins
Diacylglycerol O-acyltransferase 1 (Dgat1, Q9Z2A7); Glycerol-3-phosphate acyltransferase 1, mitochondrial (Gpam, Q61586); Phosphatidate phosphatase LPIN1 (Lpin1, Q91ZP3); 1-acyl-sn-glycerol-3-phosphate acyltransferase beta (Agpat2, Q8K3K7); Glycerol-3-phosphate dehydrogenase [NAD(+)], cytoplasmic (Gpd1, P13707)

## Metabolites
Coenzyme A; DG(18:3(6Z,9Z,12Z)/20:2(11Z,14Z)/0:0); Dihydroxyacetone phosphate; Eicosadienoyl-CoA; Glycerol 3-phosphate; Hydrogen Ion; LPA(18:3(6Z,9Z,12Z)/0:0); NAD; NADH; Nervonoyl-CoA; PA(18:3(6Z,9Z,12Z)/20:2(11Z,14Z)); Phosphate; TG(18:3(6Z,9Z,12Z)/20:2(11Z,14Z)/24:1(15Z)); Water; gamma-Linolenoyl-CoA

## References
PMID 8944226, PMID 3027100, PMID 3755721, PMID 3015943, PMID 11792863, PMID 11138012, PMID 16141072